One subsystem of SRR9221928.asm1 (Gibbons-Lab/2021_microbiome_course_data), a genome-scale metabolic model of an organism or community that the file does not name: 209 reactions and 81 genes (part 2 of 2).
The model file names no subsystems; reactions are grouped by the subsystem or pathway that their identifiers have in BiGG, VMH, KEGG or MetaCyc, so a group may be only a fragment of its pathway.

112. Passive diffusion
   M-Xylene [periplasm] <-> M-Xylene [cytosol]

113. Nitrogen exchange, diffusion (periplasm)
   Nitrogen [periplasm] <-> Nitrogen [cytosol]

114. Ammonia transport out via proton antiport
   H+ [periplasm] + Ammonium [cytosol] -> H+ [cytosol] + Ammonium [periplasm]
   Genes: k141_110_91

115. Nickel transport out via antiport (periplasm)
   H+ [periplasm] + Potassium [periplasm] + Nickel [cytosol] -> H+ [cytosol] + Potassium [cytosol] + Nickel [periplasm]
   Genes: (k141_102_36 and k141_128_22) or (k141_118_77 and k141_118_79) or (k141_102_36 and k141_128_22 and k141_268_30) or (k141_118_77 and k141_118_79 and k141_268_30)

116. NMN permease (periplasm)
   NMN [periplasm] -> NMN [cytosol]
   Genes: k141_257_97

117. Nitrate transport via ABC system (periplasm), EC 3.6.3.26
   ATP [cytosol] + H2O [cytosol] + Nitrate [periplasm] -> ADP [cytosol] + H+ [cytosol] + Nitrate [cytosol] + Phosphate [cytosol]
   Genes: k141_368_243

118. Ornithine transport via ABC system (periplasm), EC 3.6.3.21
   ATP [cytosol] + H2O [cytosol] + Ornithine [periplasm] -> ADP [cytosol] + H+ [cytosol] + Ornithine [cytosol] + Phosphate [cytosol]
   Genes: k141_172_3 or (k141_172_3 and k141_257_105)

119. Phosphatidate transport via ABC system (n-C12:0, periplasm)
   ATP [cytosol] + H2O [cytosol] + 1,2-didodecanoyl-sn-glycerol 3-phosphate [cytosol] -> ADP [cytosol] + H+ [cytosol] + 1,2-didodecanoyl-sn-glycerol 3-phosphate [periplasm] + Phosphate [cytosol]
   Genes: k141_293_19

120. Phosphatidate transport via ABC system (n-C14:0, periplasm)
   ATP [cytosol] + H2O [cytosol] + 1,2-ditetradecanoyl-sn-glycerol 3-phosphate [cytosol] -> ADP [cytosol] + H+ [cytosol] + 1,2-ditetradecanoyl-sn-glycerol 3-phosphate [periplasm] + Phosphate [cytosol]
   Genes: k141_293_19

121. Phosphatidate transport via ABC system (n-C14:1, periplasm)
   ATP [cytosol] + H2O [cytosol] + 1,2-ditetradec-7-enoyl-sn-glycerol 3-phosphate [cytosol] -> ADP [cytosol] + H+ [cytosol] + 1,2-ditetradec-7-enoyl-sn-glycerol 3-phosphate [periplasm] + Phosphate [cytosol]
   Genes: k141_293_19

122. Phosphatidate transport via ABC system (n-C16:0, periplasm)
   ATP [cytosol] + H2O [cytosol] + 1,2-dihexadecanoyl-sn-glycerol 3-phosphate [cytosol] -> ADP [cytosol] + H+ [cytosol] + 1,2-dihexadecanoyl-sn-glycerol 3-phosphate [periplasm] + Phosphate [cytosol]
   Genes: k141_293_19

123. Phosphatidate transport via ABC system (n-C16:1, periplasm)
   ATP [cytosol] + H2O [cytosol] + 1,2-dihexadec-9-enoyl-sn-glycerol 3-phosphate [cytosol] -> ADP [cytosol] + H+ [cytosol] + 1,2-dihexadec-9-enoyl-sn-glycerol 3-phosphate [periplasm] + Phosphate [cytosol]
   Genes: k141_293_19

124. Phosphatidate transport via ABC system (n-C18:0, periplasm)
   ATP [cytosol] + H2O [cytosol] + 1,2-dioctadecanoyl-sn-glycerol 3-phosphate [cytosol] -> ADP [cytosol] + H+ [cytosol] + 1,2-dioctadecanoyl-sn-glycerol 3-phosphate [periplasm] + Phosphate [cytosol]
   Genes: k141_293_19

125. Phosphatidate transport via ABC system (n-C18:1, periplasm)
   ATP [cytosol] + H2O [cytosol] + 1,2-dioctadec-11-enoyl-sn-glycerol 3-phosphate [cytosol] -> ADP [cytosol] + H+ [cytosol] + 1,2-dioctadec-11-enoyl-sn-glycerol 3-phosphate [periplasm] + Phosphate [cytosol]
   Genes: k141_293_19

126. Phosphatidylethanolamine transport via ABC system (n-C12:0, periplasm)
   ATP [cytosol] + H2O [cytosol] + Phosphatidylethanolamine (didodecanoyl, n-C12:0) [cytosol] -> ADP [cytosol] + H+ [cytosol] + Phosphatidylethanolamine (didodecanoyl, n-C12:0) [periplasm] + Phosphate [cytosol]
   Genes: k141_293_19

127. Phosphatidylethanolamine transport via ABC system (n-C14:0, periplasm)
   ATP [cytosol] + H2O [cytosol] + Phosphatidylethanolamine (ditetradecanoyl, n-C14:0) [cytosol] -> ADP [cytosol] + H+ [cytosol] + Phosphatidylethanolamine (ditetradecanoyl, n-C14:0) [periplasm] + Phosphate [cytosol]
   Genes: k141_293_19

128. Phosphatidylethanolamine transport via ABC system (n-C14:1, periplasm)
   ATP [cytosol] + H2O [cytosol] + Phosphatidylethanolamine (ditetradec-7-enoyl, n-C14:1) [cytosol] -> ADP [cytosol] + H+ [cytosol] + Phosphatidylethanolamine (ditetradec-7-enoyl, n-C14:1) [periplasm] + Phosphate [cytosol]
   Genes: k141_293_19

129. Phosphatidylethanolamine transport via ABC system (n-C16:1, periplasm)
   ATP [cytosol] + H2O [cytosol] + Phosphatidylethanolamine (dihexadec-9enoyl, n-C16:1) [cytosol] -> ADP [cytosol] + H+ [cytosol] + Phosphatidylethanolamine (dihexadec-9enoyl, n-C16:1) [periplasm] + Phosphate [cytosol]
   Genes: k141_293_19

130. Phosphatidylethanolamine transport via ABC system (n-C18:1, periplasm)
   ATP [cytosol] + H2O [cytosol] + Phosphatidylethanolamine (dioctadec-11-enoyl, n-C18:1) [cytosol] -> ADP [cytosol] + H+ [cytosol] + Phosphatidylethanolamine (dioctadec-11-enoyl, n-C18:1) [periplasm] + Phosphate [cytosol]
   Genes: k141_293_19

131. Phosphatidylglycerol transport via ABC system (n-C12:0, periplasm)
   ATP [cytosol] + H2O [cytosol] + Phosphatidylglycerol (didodecanoyl, n-C12:0) [cytosol] -> ADP [cytosol] + H+ [cytosol] + Phosphatidylglycerol (didodecanoyl, n-C12:0) [periplasm] + Phosphate [cytosol]
   Genes: k141_293_19

132. Phosphatidylglycerol transport via ABC system (n-C14:0, periplasm)
   ATP [cytosol] + H2O [cytosol] + Phosphatidylglycerol (ditetradecanoyl, n-C14:0) [cytosol] -> ADP [cytosol] + H+ [cytosol] + Phosphatidylglycerol (ditetradecanoyl, n-C14:0) [periplasm] + Phosphate [cytosol]
   Genes: k141_293_19

133. Phosphatidylglycerol transport via ABC system (n-C14:1, periplasm)
   ATP [cytosol] + H2O [cytosol] + Phosphatidylglycerol (ditetradec-7-enoyl, n-C14:1) [cytosol] -> ADP [cytosol] + H+ [cytosol] + Phosphatidylglycerol (ditetradec-7-enoyl, n-C14:1) [periplasm] + Phosphate [cytosol]
   Genes: k141_293_19

134. Phosphatidylglycerol transport via ABC system (n-C16:0, periplasm)
   ATP [cytosol] + H2O [cytosol] + Phosphatidylglycerol (dihexadecanoyl, n-C16:0) [cytosol] -> ADP [cytosol] + H+ [cytosol] + Phosphatidylglycerol (dihexadecanoyl, n-C16:0) [periplasm] + Phosphate [cytosol]
   Genes: k141_293_19

135. Phosphatidylglycerol transport via ABC system (n-C16:1, periplasm)
   ATP [cytosol] + H2O [cytosol] + Phosphatidylglycerol (dihexadec-9-enoyl, n-C16:1) [cytosol] -> ADP [cytosol] + H+ [cytosol] + Phosphatidylglycerol (dihexadec-9-enoyl, n-C16:1) [periplasm] + Phosphate [cytosol]
   Genes: k141_293_19

136. Phosphatidylglycerol transport via ABC system (n-C18:0, periplasm)
   ATP [cytosol] + H2O [cytosol] + Phosphatidylglycerol (dioctadecanoyl, n-C18:0) [cytosol] -> ADP [cytosol] + H+ [cytosol] + Phosphatidylglycerol (dioctadecanoyl, n-C18:0) [periplasm] + Phosphate [cytosol]
   Genes: k141_293_19

137. Phosphatidylglycerol transport via ABC system (n-C18:1, periplasm)
   ATP [cytosol] + H2O [cytosol] + Phosphatidylglycerol (dioctadec-11-enoyl, n-C18:1) [cytosol] -> ADP [cytosol] + H+ [cytosol] + Phosphatidylglycerol (dioctadec-11-enoyl, n-C18:1) [periplasm] + Phosphate [cytosol]
   Genes: k141_293_19

138. Phosphatidylglycerophosphate transport via ABC system (n-C12:0, periplasm)
   ATP [cytosol] + H2O [cytosol] + Phosphatidylglycerophosphate (didodecanoyl, n-C12:0) [cytosol] -> ADP [cytosol] + H+ [cytosol] + Phosphatidylglycerophosphate (didodecanoyl, n-C12:0) [periplasm] + Phosphate [cytosol]
   Genes: k141_293_19

139. Phosphatidylglycerophosphate transport via ABC system (n-C14:0, periplasm)
   ATP [cytosol] + H2O [cytosol] + Phosphatidylglycerophosphate (ditetradecanoyl, n-C14:0) [cytosol] -> ADP [cytosol] + H+ [cytosol] + Phosphatidylglycerophosphate (ditetradecanoyl, n-C14:0) [periplasm] + Phosphate [cytosol]
   Genes: k141_293_19

140. Phosphatidylglycerophosphate transport via ABC system (n-C14:1, periplasm)
   ATP [cytosol] + H2O [cytosol] + Phosphatidylglycerophosphate (ditetradec-7-enoyl, n-C14:1) [cytosol] -> ADP [cytosol] + H+ [cytosol] + Phosphatidylglycerophosphate (ditetradec-7-enoyl, n-C14:1) [periplasm] + Phosphate [cytosol]
   Genes: k141_293_19

141. Phosphatidylglycerophosphate transport via ABC system (n-C16:0, periplasm)
   ATP [cytosol] + H2O [cytosol] + Phosphatidylglycerophosphate (dihexadecanoyl, n-C16:0) [cytosol] -> ADP [cytosol] + H+ [cytosol] + Phosphatidylglycerophosphate (dihexadecanoyl, n-C16:0) [periplasm] + Phosphate [cytosol]
   Genes: k141_293_19

142. Phosphatidylglycerophosphate transport via ABC system (n-C16:1, periplasm)
   ATP [cytosol] + H2O [cytosol] + Phosphatidylglycerophosphate (dihexadec-9-enoyl, n-C16:1) [cytosol] -> ADP [cytosol] + H+ [cytosol] + Phosphatidylglycerophosphate (dihexadec-9-enoyl, n-C16:1) [periplasm] + Phosphate [cytosol]
   Genes: k141_293_19

143. Phosphatidylglycerophosphate transport via ABC system (n-C18:0, periplasm)
   ATP [cytosol] + H2O [cytosol] + Phosphatidylglycerophosphate (dioctadecanoyl, n-C18:0) [cytosol] -> ADP [cytosol] + H+ [cytosol] + Phosphatidylglycerophosphate (dioctadecanoyl, n-C18:0) [periplasm] + Phosphate [cytosol]
   Genes: k141_293_19

144. Phosphatidylglycerophosphate transport via ABC system (n-C18:1, periplasm)
   ATP [cytosol] + H2O [cytosol] + Phosphatidylglycerophosphate (dioctadec-11-enoyl, n-C18:1) [cytosol] -> ADP [cytosol] + H+ [cytosol] + Phosphatidylglycerophosphate (dioctadec-11-enoyl, n-C18:1) [periplasm] + Phosphate [cytosol]
   Genes: k141_293_19

145. Protoheme transport via ABC system  periplasm to cytosol
   ATP [cytosol] + H2O [cytosol] + Protoheme [periplasm] -> ADP [cytosol] + H+ [cytosol] + Protoheme [cytosol] + Phosphate [cytosol]
   Genes: k141_268_142 and k141_303_2

146. Phosphate transport in via three Na+ symporter (periplasm)
   3 Sodium [periplasm] + Phosphate [periplasm] -> 3 Sodium [cytosol] + Phosphate [cytosol]
   Genes: k141_393_105

147. Inorganic diphosphatase (one proton translocation) (periplasm), EC 3.6.1.1
   H2O [cytosol] + Diphosphate [cytosol] -> H+ [periplasm] + 2 Phosphate [cytosol]
   Genes: k141_368_145

148. L-Prolinylglycine (Pro-Gly) transport via ABC system (periplasm)
   ATP [cytosol] + H2O [cytosol] + L-Prolinylglycine [periplasm] -> ADP [cytosol] + H+ [cytosol] + Phosphate [cytosol] + L-Prolinylglycine [cytosol]

149. L-proline transport via ABC system (periplasm)
   ATP [cytosol] + H2O [cytosol] + L-Proline [periplasm] -> ADP [cytosol] + H+ [cytosol] + Phosphate [cytosol] + L-Proline [cytosol]
   Genes: k141_293_49 or k141_369_72 or k141_73_38 or k141_89_106 or (k141_89_106 and k141_89_107)

150. Putrescine transport via ABC system (periplasm), EC 3.6.3.31
   ATP [cytosol] + H2O [cytosol] + Putrescine [periplasm] -> ADP [cytosol] + H+ [cytosol] + Phosphate [cytosol] + Putrescine [cytosol]
   Genes: k141_37_67 or (k141_293_46 and k141_37_68 and k141_37_69) or (k141_293_46 and k141_37_69 and k141_37_70) or (k141_37_67 and k141_37_68 and k141_37_69) or (k141_37_67 and k141_37_69 and k141_37_70) or (k141_293_46 and k141_37_68 and k141_37_69 and k141_37_70)

151. Putrescine transport in via proton symport
   H+ [periplasm] + Putrescine [periplasm] -> H+ [cytosol] + Putrescine [cytosol]
   Genes: k141_268_78

152. P methyltoluene passive diffusion
   P-methyltoluene [periplasm] -> P-methyltoluene [cytosol]

153. R 3 Hydroxy acid transport diffusion C101   periplasm
   3 Hydroxy 4Z decenic acid [periplasm] <-> 3 Hydroxy 4Z decenic acid [cytosol]

154. R 3 Hydroxy acid transport diffusion C50   periplasm
   3 Hydroxypentanoic acid [periplasm] <-> 3 Hydroxypentanoic acid [cytosol]

155. R 3 Hydroxy acid transport diffusion C70   periplasm
   3 hydroxyheptanoic acid [periplasm] <-> 3 hydroxyheptanoic acid [cytosol]

156. R 3 Hydroxyphenyl acid transport diffusion C50   periplasm
   3 Hydroxy 5 phenylpentanoic acic [periplasm] <-> 3 Hydroxy 5 phenylpentanoic acic [cytosol]

157. R 3 Hydroxyphenyl acid transport diffusion C60   periplasm
   3 Hydroxy 6 phenylhexanoic acid [periplasm] <-> 3 Hydroxy 6 phenylhexanoic acid [cytosol]

158. R 3 Hydroxyphenyl acid transport diffusion C70   periplasm
   3 Hydroxy 7 phenylheptanoic acid [periplasm] <-> 3 Hydroxy 7 phenylheptanoic acid [cytosol]

159. R 3 Hydroxyphenyl acid transport diffusion C80   periplasm
   3 Hydroxy 8 phenyloctanoic acid [periplasm] <-> 3 Hydroxy 8 phenyloctanoic acid [cytosol]

160. D-ribose transport via ABC system (periplasm), EC 3.6.3.17
   ATP [cytosol] + H2O [cytosol] + D-Ribose [periplasm] -> ADP [cytosol] + H+ [cytosol] + Phosphate [cytosol] + D-Ribose [cytosol]
   Genes: k141_257_105 or k141_257_127 or k141_303_177

161. L-rhamnose transport via proton symport (periplasm)
   H+ [periplasm] + L-Rhamnose [periplasm] -> H+ [cytosol] + L-Rhamnose [cytosol]
   Genes: k141_303_64

162. Salmochelin S4 transport via ABC system periplasm
   ATP [cytosol] + H2O [cytosol] + Salmochelin-S4 [cytosol] -> ADP [cytosol] + H+ [cytosol] + Phosphate [cytosol] + Salmochelin-S4 [periplasm]
   Genes: k141_368_256

163. Sulfite transport via ABC system (periplasm)
   ATP [cytosol] + H2O [cytosol] + Sulfite [periplasm] -> ADP [cytosol] + H+ [cytosol] + Phosphate [cytosol] + Sulfite [cytosol]
   Genes: k141_257_137 or (k141_257_137 and k141_37_68)

164. Sulfate transport via sodium symport
   Sodium [periplasm] + Sulfate [periplasm] -> Sodium [cytosol] + Sulfate [cytosol]
   Genes: k141_174_24

165. Sucrose transport via PEP:Pyr  (periplasm)
   Phosphoenolpyruvate [cytosol] + Sucrose [periplasm] -> Pyruvate [cytosol] + Sucrose 6-phosphate [cytosol]
   Genes: k141_268_126

166. D-tartrate transport via proton symport (3 H) (periplasm)
   3 H+ [periplasm] + D-tartrate [periplasm] -> 3 H+ [cytosol] + D-tartrate [cytosol]
   Genes: k141_349_104

167. Thymidine transport in via proton symport (periplasm)
   H+ [periplasm] + Thymidine [periplasm] -> H+ [cytosol] + Thymidine [cytosol]
   Genes: k141_178_30

168. L-threonine transport via ABC system (periplasm)
   ATP [cytosol] + H2O [cytosol] + L-Threonine [periplasm] -> ADP [cytosol] + H+ [cytosol] + Phosphate [cytosol] + L-Threonine [cytosol]
   Genes: k141_293_49 or (k141_293_49 and k141_303_82)

169. L-threonine  via sodium symport (periplasm)
   Sodium [periplasm] + L-Threonine [periplasm] -> Sodium [cytosol] + L-Threonine [cytosol]
   Genes: k141_151_71

170. Trinitrotoluene transport via diffusion  periplasm to cytosol  irreversible
   2 4 6 Trinitrotoluene [periplasm] -> 2 4 6 Trinitrotoluene [cytosol]

171. Toluene transport via diffusion
   Toluene [periplasm] -> Toluene [cytosol]

172. Trehalose transport via PEP:Pyr PTS (periplasm), EC 2.7.1.69
   Phosphoenolpyruvate [cytosol] + Trehalose [periplasm] -> Pyruvate [cytosol] + Alpha,alpha'-Trehalose 6-phosphate [cytosol]
   Genes: k141_268_126

173. Tetracycline transport
   H+ [periplasm] + Tetracycline [periplasm] -> H+ [cytosol] + Tetracycline [cytosol]

174. L-valine transport via ABC system (periplasm)
   ATP [cytosol] + H2O [cytosol] + L-Valine [periplasm] -> ADP [cytosol] + H+ [cytosol] + Phosphate [cytosol] + L-Valine [cytosol]
   Genes: k141_122_55 or k141_293_49 or k141_369_72 or (k141_293_49 and k141_303_82)

175. Xanthine transport in via proton symport (periplasm)
   H+ [periplasm] + Xanthine [periplasm] -> H+ [cytosol] + Xanthine [cytosol]
   Genes: k141_303_264

176. Xanthine reversible transport (periplasm)
   Xanthine [periplasm] <-> Xanthine [cytosol]

177. D-xylose transport via ABC system (periplasm)
   ATP [cytosol] + H2O [cytosol] + D-Xylose [periplasm] -> ADP [cytosol] + H+ [cytosol] + Phosphate [cytosol] + D-Xylose [cytosol]
   Genes: k141_303_81

178. D-xylose transport in via proton symport (periplasm)
   H+ [periplasm] + D-Xylose [periplasm] -> H+ [cytosol] + D-Xylose [cytosol]
   Genes: k141_102_54 or k141_89_68

179. Zinc transport out via antiport (periplasm)
   H+ [periplasm] + Potassium [periplasm] + Zinc [cytosol] -> H+ [cytosol] + Potassium [cytosol] + Zinc [periplasm]
   Genes: (k141_102_36 and k141_128_22) or (k141_118_77 and k141_118_79) or (k141_102_36 and k141_128_22 and k141_268_30) or (k141_118_77 and k141_118_79 and k141_268_30)

180. Autoinducer-2 ABC transporter
   ATP [cytosol] + H2O [cytosol] + (2R,4S)-2-methyl-2,3,3,4-tetrahydroxytetrahydrofuran [periplasm] -> ADP [cytosol] + H+ [cytosol] + (2R,4S)-2-methyl-2,3,3,4-tetrahydroxytetrahydrofuran [cytosol] + Phosphate [cytosol]
   Genes: k141_73_38

181. Quorum signal AI-2 exporter
   (2R,4S)-2-methyl-2,3,3,4-tetrahydroxytetrahydrofuran [cytosol] -> (2R,4S)-2-methyl-2,3,3,4-tetrahydroxytetrahydrofuran [periplasm]

182. L-arabinose transport via ABC system (periplasm), EC 3.6.3.17
   L-Arabinose [periplasm] + ATP [cytosol] + H2O [cytosol] -> ADP [cytosol] + L-Arabinose [cytosol] + H+ [cytosol] + Phosphate [cytosol]
   Genes: k141_303_200

183. L-arabinose transport via proton antiport (periplasm)
   L-Arabinose [cytosol] + H+ [periplasm] -> L-Arabinose [periplasm] + H+ [cytosol]

184. L-arabinose transport via proton symport (periplasm)
   L-Arabinose [periplasm] + H+ [periplasm] -> L-Arabinose [cytosol] + H+ [cytosol]
   Genes: k141_102_54

185. Lysine/Cadaverine antiporter (periplasm)
   1,5-Diaminopentane [cytosol] + H+ [periplasm] + L-Lysine [periplasm] -> 1,5-Diaminopentane [periplasm] + H+ [cytosol] + L-Lysine [cytosol]

186. L-lysine transport out via proton antiport (cytoplasm to periplasm)
   H+ [periplasm] + L-Lysine [cytosol] -> H+ [cytosol] + L-Lysine [periplasm]
   Genes: k141_151_80

187. L-lysine transport via ABC system (periplasm), EC 3.6.3.21
   ATP [cytosol] + H2O [cytosol] + L-Lysine [periplasm] -> ADP [cytosol] + H+ [cytosol] + L-Lysine [cytosol] + Phosphate [cytosol]
   Genes: k141_122_55 or k141_172_3 or (k141_172_3 and k141_257_105)

188. D-carnitine transport via ABC system (periplasm)
   ATP [cytosol] + D-Carnitine [periplasm] + H2O [cytosol] -> ADP [cytosol] + D-Carnitine [cytosol] + H+ [cytosol] + Phosphate [cytosol]
   Genes: k141_89_106 and k141_89_107

189. L-carnitine/D-carnitine antiporter (periplasm)
   D-Carnitine [cytosol] + L-Carnitine [periplasm] -> D-Carnitine [periplasm] + L-Carnitine [cytosol]

190. Chromate transport via ABC system (periplasm)
   ATP [cytosol] + Chromate [periplasm] + H2O [cytosol] -> ADP [cytosol] + Chromate [cytosol] + H+ [cytosol] + Phosphate [cytosol]
   Genes: k141_257_137 or (k141_257_137 and k141_37_68)

191. Chromate transport out via proton antiport (cytoplasm to periplasm)
   Chromate [cytosol] + H+ [periplasm] -> Chromate [periplasm] + H+ [cytosol]
   Genes: k141_110_70

192. L-cysteine export via ABC system (cytoplasm to periplasm), EC 3.6.3.21
   ATP [cytosol] + L-Cysteine [cytosol] + H2O [cytosol] -> ADP [cytosol] + L-Cysteine [periplasm] + H+ [cytosol] + Phosphate [cytosol]
   Genes: k141_268_59 or k141_293_19

193. L-cysteine uptake via ABC system (periplasm), EC 3.6.3.21
   ATP [cytosol] + L-Cysteine [periplasm] + H2O [cytosol] -> ADP [cytosol] + L-Cysteine [cytosol] + H+ [cytosol] + Phosphate [cytosol]
   Genes: k141_172_3 and k141_257_137

194. L-cysteine export via facilitated transport
   L-Cysteine [cytosol] -> L-Cysteine [periplasm]
   Genes: k141_368_56

195. D-arabinose transport via ABC system (periplasm)
   D Arabinose [periplasm] + ATP [cytosol] + H2O [cytosol] -> ADP [cytosol] + D Arabinose [cytosol] + H+ [cytosol] + Phosphate [cytosol]
   Genes: k141_303_200

196. D-arabinose transport via proton antiport (periplasm)
   D Arabinose [cytosol] + H+ [periplasm] -> D Arabinose [periplasm] + H+ [cytosol]

197. D-arabinose transport via proton symport (periplasm)
   D Arabinose [periplasm] + H+ [periplasm] -> D Arabinose [cytosol] + H+ [cytosol]
   Genes: k141_102_54

198. Iron (II) transport via ABC system (GTP) (periplasm)
   Fe2+ [periplasm] + GTP [cytosol] + H2O [cytosol] -> Fe2+ [cytosol] + GDP [cytosol] + H+ [cytosol] + Phosphate [cytosol]
   Genes: k141_303_215

199. Iron(II) transport out via antiport (periplasm)
   Fe2+ [cytosol] + H+ [periplasm] + Potassium [periplasm] -> Fe2+ [periplasm] + H+ [cytosol] + Potassium [cytosol]
   Genes: (k141_102_36 and k141_128_22) or (k141_118_77 and k141_118_79) or (k141_102_36 and k141_128_22 and k141_268_30) or (k141_118_77 and k141_118_79 and k141_268_30)

200. Glycine betaine transport via ABC system (periplasm)
   ATP [cytosol] + Glycine betaine [periplasm] + H2O [cytosol] -> ADP [cytosol] + Glycine betaine [cytosol] + H+ [cytosol] + Phosphate [cytosol]
   Genes: k141_303_82 or k141_73_38 or k141_89_106 or (k141_89_106 and k141_89_107) or (k141_89_106 and k141_89_107 and k141_89_108)

201. Glycine betaine transport via proton antiport (periplasm)
   Glycine betaine [cytosol] + H+ [periplasm] -> Glycine betaine [periplasm] + H+ [cytosol]

202. Manganese transport in via permease (no H+)
   Manganese [cytosol] -> Manganese [periplasm]
   Genes: k141_128_71

203. Manganese (Mn+2) transport in via proton symport (periplasm)
   H+ [periplasm] + Manganese [periplasm] -> H+ [cytosol] + Manganese [cytosol]
   Genes: k141_303_135 or k141_393_193

204. L-serine via sodium symport (periplasm)
   Sodium [periplasm] + L-Serine [periplasm] -> Sodium [cytosol] + L-Serine [cytosol]
   Genes: k141_151_71

205. L-serine export via facilitated transport
   L-Serine [cytosol] -> L-Serine [periplasm]
   Genes: k141_368_56

206. Spermidine transport via ABC system (periplasm), EC 3.6.3.31
   ATP [cytosol] + H2O [cytosol] + Spermidine [periplasm] -> ADP [cytosol] + H+ [cytosol] + Phosphate [cytosol] + Spermidine [cytosol]
   Genes: k141_37_67 or (k141_37_67 and k141_37_68 and k141_37_69)

207. Spermidine transport out via proton antiport (periplasm)
   H+ [periplasm] + Spermidine [cytosol] -> H+ [cytosol] + Spermidine [periplasm]

208. Uracil transport in via proton symport (periplasm)
   H+ [periplasm] + Uracil [periplasm] -> H+ [cytosol] + Uracil [cytosol]
   Genes: k141_303_264

209. Uracil export via facillitated diffusion (periplasm)
   Uracil [cytosol] -> Uracil [periplasm]

Subsystem: Transport, Inner Membrane